SRR9275422.asm1 (Gibbons-Lab/2021_microbiome_course_data): Cell Envelope Biosynthesis
Organism: an organism or community that the file does not name
45 reactions and 25 genes.
The model file names no subsystems; reactions are grouped by the subsystem or pathway that their identifiers have in BiGG, VMH, KEGG or MetaCyc, so a group may be only a fragment of its pathway.

- 2 D-Alanine + ATP ⇌ ADP + D-Alanyl-D-alanine + H+ + Phosphate in the cytosol. D-alanine-D-alanine ligase (reversible) (EC 6.3.2.4), encoded by k141_10_202.
- D-Alanyl-D-alanine + ATP + UDP-N-acetylmuramoyl-L-alanyl-D-gamma-glutamyl-meso-2,6-diaminopimelate → ADP + H+ + Phosphate + UDP-N-acetylmuramoyl-L-alanyl-D-glutamyl-meso-2,6-diaminopimeloyl-D-alanyl-D-alanine in the cytosol. UDP-N-acetylmuramoyl-L-alanyl-D-glutamyl-meso-2,6-diaminopimeloyl-D-alanyl-D-alanine synthetase (EC 6.3.2.10), encoded by k141_28_198.
- Undecaprenyl phosphate + UDP-N-acetylmuramoyl-L-alanyl-D-glutamyl-meso-2,6-diaminopimeloyl-D-alanyl-D-alanine → Undecaprenyl-diphospho-N-acetylmuramoyl-L-alanyl-D-glutamyl-meso-2,6-diaminopimeloyl-D-alanyl-D-alanine + UMP in the cytosol. Phospho-N-acetylmuramoyl-pentapeptide-transferase (meso-2,6-diaminopimelate) (EC 2.7.8.13), encoded by k141_28_197.
- UDP-N-acetyl-D-glucosamine + Undecaprenyl-diphospho-N-acetylmuramoyl-L-alanyl-D-glutamyl-meso-2,6-diaminopimeloyl-D-alanyl-D-alanine → H+ + Undecaprenyl-diphospho-N-acetylmuramoyl-(N-acetylglucosamine)-L-ala-D-glu-meso-2,6-diaminopimeloyl-D-ala-D-ala + UDP in the cytosol. UDP-N-acetylglucosamine-N-acetylmuramyl-(pentapeptide)pyrophosphoryl-undecaprenol N-acetylglucosamine transferase (EC 2.4.1.227), encoded by k141_28_194.
- Decanoyl-CoA (n-C10:0CoA) + H2O → Coenzyme A + Decanoate (n-C10:0) + H+ in the cytosol. Fatty-acid-CoA thioesterase (decanoate) (EC 3.1.2.2), encoded by k141_16_282.
- H2O + Octanoyl-CoA (n-C8:0CoA) → Coenzyme A + H+ + Octanoate (n-C8:0) in the cytosol. Fatty-acid-CoA thioesterase (octanoate), encoded by k141_16_282.
- Acyl carrier protein + ATP + Octanoate (n-C8:0) → AMP + Octanoyl-ACP (n-C8:0ACP) + Diphosphate in the cytosol. Acyl-[acyl-carrier-protein] synthetase  (n-C8:0) (EC 6.2.1.), encoded by k141_13_86.
- H2O + Octanoyl-ACP (n-C8:0ACP) → Acyl carrier protein + H+ + Octanoate (n-C8:0) in the cytosol. Fatty-acyl-ACP hydrolase (EC 3.1.2.21), no gene assigned.
- Acyl carrier protein + ATP + Tetradecenoate (n-C14:1) → AMP + Diphosphate + Cis-tetradec-7-enoyl-[acyl-carrier protein] (n-C14:1) in the cytosol. Acyl-[acyl-carrier-protein] synthetase  (n-C14:1) (EC 6.2.1.20), encoded by k141_13_86.
- H2O + Cis-tetradec-7-enoyl-[acyl-carrier protein] (n-C14:1) → Acyl carrier protein + H+ + Tetradecenoate (n-C14:1) in the cytosol. Fatty-acyl-ACP hydrolase (EC 3.1.2.14), encoded by k141_21_4.
- Acyl carrier protein + ATP + Hexadecenoate (n-C16:1) → AMP + Cis-hexadec-9-enoyl-[acyl-carrier protein] (n-C16:1) + Diphosphate in the cytosol. Acyl-[acyl-carrier-protein] synthetase  (n-C16:1), encoded by k141_13_86.
- H2O + Cis-hexadec-9-enoyl-[acyl-carrier protein] (n-C16:1) → Acyl carrier protein + H+ + Hexadecenoate (n-C16:1) in the cytosol. Fatty-acyl-ACP hydrolase (EC 3.1.2.14), encoded by k141_21_4.
- Acyl carrier protein + ATP + Dodecanoate (n-C12:0) → AMP + Dodecanoyl-ACP (n-C12:0ACP) + Diphosphate in the cytosol. Acyl-[acyl-carrier-protein] synthetase  (n-C12:0) (EC 6.2.1.), encoded by k141_13_86.
- Dodecanoyl-ACP (n-C12:0ACP) + H2O → Acyl carrier protein + Dodecanoate (n-C12:0) + H+ in the cytosol. Fatty-acyl-ACP hydrolase (EC 3.1.2.21), encoded by k141_21_4.
- ATP [cytosol] + Coenzyme A [cytosol] + Dodecanoate (n-C12:0) [periplasm] + H+ [periplasm] → AMP [cytosol] + Dodecanoyl-CoA (n-C12:0CoA) [cytosol] + H+ [cytosol] + Diphosphate [cytosol]. Fatty-acid-CoA ligase (dodecanoate transport via vectoral Co-A coupling), encoded by k141_8_114 or k141_8_173.
- Dodecanoyl-CoA (n-C12:0CoA) + H2O → Coenzyme A + Dodecanoate (n-C12:0) + H+ in the cytosol. Fatty-acid-CoA thioesterase (dodecanoate) (EC 3.1.2.2), encoded by k141_16_282.
- ATP [cytosol] + Coenzyme A [cytosol] + H+ [periplasm] + Tetradecanoate (n-C14:0) [periplasm] → AMP [cytosol] + H+ [cytosol] + Diphosphate [cytosol] + Tetradecanoyl-CoA (n-C14:0CoA) [cytosol]. Fatty-acid-CoA ligase (tetradecanoate transport via vectoral Co-A coupling), encoded by k141_8_114 or k141_8_173.
- H2O + Tetradecanoyl-CoA (n-C14:0CoA) → Coenzyme A + H+ + Tetradecanoate (n-C14:0) in the cytosol. Fatty-acid-CoA thioesterase (tetradecanoate) (EC 3.1.2.2), encoded by k141_16_282.
- ATP [cytosol] + Coenzyme A [cytosol] + H+ [periplasm] + Tetradecenoate (n-C14:1) [periplasm] → AMP [cytosol] + H+ [cytosol] + Diphosphate [cytosol] + Tetradecenoyl-CoA (n-C14:1CoA) [cytosol]. Fatty-acid-CoA ligase (tetradecenoate transport via vectoral Co-A coupling), encoded by k141_8_114 or k141_8_173.
- H2O + Tetradecenoyl-CoA (n-C14:1CoA) → Coenzyme A + H+ + Tetradecenoate (n-C14:1) in the cytosol. Fatty-acid-CoA thioesterase (tetradecenoate), encoded by k141_16_282.
- ATP [cytosol] + Coenzyme A [cytosol] + H+ [periplasm] + Hexadecanoate (n-C16:0) [periplasm] → AMP [cytosol] + H+ [cytosol] + Palmitoyl-CoA (n-C16:0CoA) [cytosol] + Diphosphate [cytosol]. Fatty-acid-CoA ligase (hexadecanoate transport via vectoral Co-A coupling), encoded by k141_8_114 or k141_8_173.
- H2O + Palmitoyl-CoA (n-C16:0CoA) → Coenzyme A + H+ + Hexadecanoate (n-C16:0) in the cytosol. Fatty-acid-CoA thioesterase (hexadecanoate) (EC 3.1.2.2, 3.1.2.22), encoded by k141_16_282.
- ATP [cytosol] + Coenzyme A [cytosol] + H+ [periplasm] + Hexadecenoate (n-C16:1) [periplasm] → AMP [cytosol] + H+ [cytosol] + Hexadecenoyl-CoA (n-C16:1CoA) [cytosol] + Diphosphate [cytosol]. Fatty-acid-CoA ligase (hexadecenoate transport via vectoral Co-A coupling), encoded by k141_8_114 or k141_8_173.
- H2O + Hexadecenoyl-CoA (n-C16:1CoA) → Coenzyme A + H+ + Hexadecenoate (n-C16:1) in the cytosol. Fatty-acid-CoA thioesterase (hexadecenoate), encoded by k141_16_282.
- ATP [cytosol] + Coenzyme A [cytosol] + H+ [periplasm] + Octadecanoate (n-C18:0) [periplasm] → AMP [cytosol] + H+ [cytosol] + Diphosphate [cytosol] + Stearoyl-CoA (n-C18:0CoA) [cytosol]. Fatty-acid-CoA ligase (octadecanoate transport via vectoral Co-A coupling), encoded by k141_8_114 or k141_8_173.
- H2O + Stearoyl-CoA (n-C18:0CoA) → Coenzyme A + H+ + Octadecanoate (n-C18:0) in the cytosol. Fatty-acid-CoA thioesterase (octadecanoate) (EC 3.1.2.2), encoded by k141_16_282.
- ATP [cytosol] + Coenzyme A [cytosol] + H+ [periplasm] + Octadecenoate (n-C18:1) [periplasm] → AMP [cytosol] + H+ [cytosol] + Octadecenoyl-CoA (n-C18:1CoA) [cytosol] + Diphosphate [cytosol]. Fatty-acid-CoA ligase (octadecenoate transport via vectoral Co-A coupling), encoded by k141_8_114 or k141_8_173.
- H2O + Octadecenoyl-CoA (n-C18:1CoA) → Coenzyme A + H+ + Octadecenoate (n-C18:1) in the cytosol. Fatty-acid-CoA thioesterase (octadecenoate), encoded by k141_16_282.
- ATP [cytosol] + Coenzyme A [cytosol] + H+ [periplasm] + Hexanoate (n-C6:0) [periplasm] → AMP [cytosol] + H+ [cytosol] + Hexanoyl-CoA (n-C6:0CoA) [cytosol] + Diphosphate [cytosol]. Fatty-acid-CoA ligase (hexanoate transport via vectoral Co-A coupling), encoded by k141_8_114 or k141_8_173.
- H2O + Hexanoyl-CoA (n-C6:0CoA) → Coenzyme A + H+ + Hexanoate (n-C6:0) in the cytosol. Fatty-acid-CoA thioesterase (hexanoate), encoded by k141_16_282.
- Acetyl-CoA + D-Glucosamine 1-phosphate → N-Acetyl-D-glucosamine 1-phosphate + Coenzyme A + H+ in the cytosol. Glucosamine-1-phosphate N-acetyltransferase (EC 2.3.1.157, 2.3.1.4), encoded by k141_8_3.
- N-Acetyl-D-glucosamine 1-phosphate + H+ + UTP → Diphosphate + UDP-N-acetyl-D-glucosamine in the cytosol. UDP-N-acetylglucosamine diphosphorylase (EC 2.7.7.23), encoded by k141_8_3.
- Phosphoenolpyruvate + UDP-N-acetyl-D-glucosamine → Phosphate + UDP-N-acetyl-3-O-(1-carboxyvinyl)-D-glucosamine in the cytosol. UDP-N-acetylglucosamine 1-carboxyvinyltransferase (EC 2.5.1.7), encoded by k141_10_199.
- H+ + Nicotinamide adenine dinucleotide phosphate - reduced + UDP-N-acetyl-3-O-(1-carboxyvinyl)-D-glucosamine → Nicotinamide adenine dinucleotide phosphate + UDP-N-acetylmuramate in the cytosol. UDP-N-acetylenolpyruvoylglucosamine reductase (EC 1.3.1.98), encoded by k141_21_44.
- L-Alanine + ATP + UDP-N-acetylmuramate → ADP + H+ + Phosphate + UDP-N-acetylmuramoyl-L-alanine in the cytosol. UDP-N-acetylmuramoyl-L-alanine synthetase (EC 6.3.2.8), encoded by k141_10_137 or k141_28_193.
- ATP + D-Glutamate + UDP-N-acetylmuramoyl-L-alanine → ADP + H+ + Phosphate + UDP-N-acetylmuramoyl-L-alanyl-D-glutamate in the cytosol. UDP-N-acetylmuramoyl-L-alanyl-D-glutamate synthetase (EC 6.3.2.9), encoded by k141_28_179 or k141_28_196.
- Meso-2,6-Diaminoheptanedioate + ATP + UDP-N-acetylmuramoyl-L-alanyl-D-glutamate → ADP + H+ + Phosphate + UDP-N-acetylmuramoyl-L-alanyl-D-gamma-glutamyl-meso-2,6-diaminopimelate in the cytosol. UDP-N-acetylmuramoyl-L-alanyl-D-glutamyl-meso-2,6-diaminopimelate synthetase (EC 6.3.2.13), encoded by k141_28_179 or k141_28_196 or k141_28_198.
- D-Glucose 1-phosphate + H+ + UTP → Diphosphate + UDPglucose in the cytosol. UTP-glucose-1-phosphate uridylyltransferase (irreversible) (EC 2.7.7.64, 2.7.7.9), encoded by k141_6_3 or k141_8_63.
- D-Fructose 6-phosphate + L-Glutamine → D-Glucosamine 6-phosphate + L-Glutamate in the cytosol. Glutamine-fructose-6-phosphate transaminase (EC 2.6.1.16), encoded by k141_16_207.
- D-Glucosamine 1-phosphate ⇌ D-Glucosamine 6-phosphate in the cytosol. Phosphoglucosamine mutase (EC 5.4.2.10), encoded by k141_4_34.
- D-Glutamate ⇌ L-Glutamate in the cytosol. Glutamate racemase (EC 5.1.1.3), encoded by k141_28_285.
- GDP + H+ + D-Mannose 1-phosphate → GDP-D-mannose + Phosphate in the cytosol. Mannose-1-phosphate guanylyltransferase (GDP) (EC 2.7.7.22), encoded by k141_8_181.
- H2O + 1D-myo-Inositol 1-phosphate → Myo-Inositol + Phosphate in the cytosol. Myo-inositol 1-phosphatase (EC 3.1.3.25), encoded by k141_16_128.
- H2O + Undecaprenyl diphosphate → H+ + Phosphate + Undecaprenyl phosphate in the cytosol. Undecaprenyl-diphosphatase, encoded by k141_24_8 or k141_8_51.
- H2O + Undecaprenyl diphosphate → H+ + Phosphate + Undecaprenyl phosphate in the extracellular space. Undecaprenyl-diphosphatase (periplasm), encoded by k141_8_51.